EMBL GEMs Odoribacter laneus YIT 12061: genome-scale metabolic model of Odoribacter laneus YIT 12061
Built automatically with CarveMe from the RefSeq genome (Machado et al. 2018, PMID 30192979).

The model has 1381 reactions, 1023 metabolites and 578 genes. Metabolites by compartment: cytosol 712, periplasm 167, extracellular space 144.
The model file names no subsystems; reactions are grouped by the subsystem or pathway that their identifiers have in BiGG, VMH, KEGG or MetaCyc, so a group may be only a fragment of its pathway.

Subsystems (reactions, genes):
- Exchange and demand reactions: 142, 0
- Transport, Inner Membrane: 106, 29
- Cell Envelope Biosynthesis: 102, 40
- Nucleotide Salvage Pathway: 91, 37
- Glycerophospholipid metabolism: 88, 7
- Cofactor and Prosthetic Group Biosynthesis: 86, 68
- Alternate Carbon Metabolism: 77, 69
- Transport: 66, 36
- Transport, Outer Membrane Porin: 65, 3
- Membrane Lipid Metabolism: 42, 12
- Transport, extracellular: 28, 13
- Inorganic Ion Transport and Metabolism: 27, 18
- Transport, Outer Membrane: 22, 8
- Purine and Pyrimidine Biosynthesis: 22, 24
- Arginine and proline metabolism: 20, 15
- Folate Metabolism: 17, 12
- Glycolysis / Gluconeogenesis: 17, 25
- Tyrosine, Tryptophan, and Phenylalanine Metabolism: 17, 18
- Valine, leucine, and isoleucine metabolism: 15, 10
- Methionine Metabolism: 15, 8
- Histidine metabolism: 15, 15
- Oxidative Phosphorylation: 13, 12
- Reactions with no subsystem: 13, 9
- Murein Biosynthesis: 12, 8
- Murein Recycling: 12, 12
- Threonine and Lysine Metabolism: 12, 12
- Pentose phosphate pathway: 11, 10
- Lipopolysaccharide Biosynthesis / Recycling: 11, 11
- Amino acids and related molecules: 9, 6
- Cysteine Metabolism: 9, 15
- Aromatic Compound degradation: 9, 1
- PHAs Metabolism: 8, 0
- Alanine and Aspartate Metabolism: 8, 10
- Glycine and Serine Metabolism: 8, 11
- Energy Metabolism: 8, 10
- Pyruvate metabolism: 7, 7
- 4 hydroxyphenylacetate catabolism: 6, 1
- Amino Acid Metabolism: 6, 5
- Nitrogen metabolism: 6, 6
- Glutamate metabolism: 6, 6
- NAD Metabolism: 6, 5
- Lipids: 5, 4
- Vitamins and Cofactor Biosynthesis: 5, 3
- Central Metabolism: 5, 6
- Nucleotide Metabolism: 4, 4
- Methylglyoxal Metabolism: 4, 8
- Galactose metabolism: 4, 2
- Anaplerotic Reactions: 4, 3
- Citric Acid Cycle: 3, 3
- Carbohydrates and related molecules: 3, 4
- Starch and sucrose metabolism: 3, 3
- Butanoate metabolism: 3, 2
- Pyrimidine metabolism: 3, 3
- Glycine, serine, alanine, and threonine metabolism: 3, 3
- Fatty acid synthesis: 3, 2
- Mannan Metabolism: 3, 1
- TCA cycle: 3, 4
- Fatty Acid Degradation: 2, 2
- Nucleotides: 2, 3
- Coenzymes and prosthetic groups: 2, 2
- Glycerolipid metabolism: 2, 3
- Folate biosynthesis: 2, 2
- Riboflavin metabolism: 2, 2
- Polyprenyl Metabolism: 2, 1
- Respiratory chain: 2, 3
- Glucan Metabolism: 2, 1
- Biomass and maintenance functions: 2, 3
- Gluconeogenesis: 2, 1
- Respiration: 2, 1
- Xylan Metabolism: 2, 1
- Tyrosine metabolism: 1, 0
- Aromatic Compounds Degradation, B Ketoadipate pathway: 1, 0
- Aminosugars metabolism: 1, 0
- IMP Biosynthesis: 1, 0
- Tryptophan metabolism: 1, 1
- Purine metabolism: 1, 0
- Starch metabolism: 1, 1
- Sulfur metabolism: 1, 1
- Urea cycle/amino group metabolism: 1, 1
- ARG transport: 1, 1
- Cellulose Metabolism: 1, 0
- Alternate Carbon and Nitrogen source, Amines and Polyamines Metabolism: 1, 1
- UTP/CTP de novo Synthesis: 1, 0
- Glycine, serine and threonine metabolism: 1, 0
- One carbon pool by folate: 1, 2
- Putative Transporters: 1, 1
- Glyoxylate Metabolism: 1, 1
- Glycogen Metabolism: 1, 1
- Glutathione metabolism: 1, 0
- Fatty acid elongation: 1, 2
- Laminarine Metabolism: 1, 1
- Fructose and mannose metabolism: 1, 2
- Terpenoid backbone biosynthesis: 1, 1
- Wood Ljungadhl Pathway: 1, 0
- Nicotinate and nicotinamide metabolism: 1, 1
- Valine, leucine and isoleucine degradation: 1, 0
- Propanoate metabolism: 1, 2
- Raffinose Metabolism: 1, 1
- Pentose and glucuronate interconversions: 1, 0
- Glycogen and sucrose metabolism: 1, 1
- Glyoxylate and dicarboxylate metabolism: 1, 0
- Oxidoreduction of electron transfer metabolites: 1, 0
- SUCC transport: 1, 1
- Lipopolysaccharide biosynthesis: 1, 1
- Cofactor and Prosthetic Group Metabolism: 1, 3
- Aminosugar metabolism: 1, 2
- UREA CYCLE: 1, 3

Biomass reaction Biomass reaction: 0.000215957 10-Formyltetrahydrofolate + 0.497466 L-Alanine + 0.000215957 S-Adenosyl-L-methionine + 0.286451 L-Arginine + 0.233442 L-Asparagine + 0.233442 L-Aspartate + 52.4155 ATP + 0.00504062 Calcium + 0.00504062 Chloride + 0.000557809 Coenzyme A + 9.68419e-05 Co2+ + 0.129292 CTP + 0.000686609 Cu2+ + 0.0886878 L-Cysteine + 0.0253397 DATP + 0.0261638 DCTP + 0.0261638 DGTP + 0.0253397 DTTP + 0.000215957 Flavin adenine dinucleotide oxidized + 0.00650293 Fe2+ + 0.00756142 Fe3+ + 0.254849 L-Glutamine + 0.254849 L-Glutamate + 0.59329 Glycine + 0.208303 GTP + 47.0666 H2O + 0.0917461 L-Histidine + 0.281354 L-Isoleucine + 0.189029 Potassium + 0.436303 L-Leucine + 0.332324 L-Lysine + 0.148832 L-Methionine + 0.00840103 Magnesium + 0.000215957 5,10-Methylenetetrahydrofolate + 0.000669178 Mn2+ + 9.68419e-05 Menaquinol 8 + 0.00177318 Nicotinamide adenine dinucleotide + 0.000432883 Nicotinamide adenine dinucleotide phosphate + 0.179414 L-Phenylalanine + 0.214074 L-Proline + 0.000215957 Pyridoxal 5'-phosphate + 0.000215957 Riboflavin + 0.208977 L-Serine + 0.004201 Sulfate + 0.000215957 5,6,7,8-Tetrahydrofolate + 0.000215957 Thiamine diphosphate + 0.245675 L-Threonine + 0.0550478 L-Tryptophan + 0.133541 L-Tyrosine + 0.0968419 Undecaprenyl-diphospho-N-acetylmuramoyl-(N-acetylglucosamine)-L-ala-D-glu-meso-2,6-diaminopimeloyl-D-ala-D-ala + 0.139553 UTP + 0.409798 L-Valine + 0.000330231 Zinc => 52.2462 ADP + 52.2462 H+ + 52.242 Phosphate + 0.749462 Diphosphate